AGORA2 Ruminococcaceae nov ERR2221180: Fructose and mannose metabolism
Organism: Ruminococcaceae nov ERR2221180
3 reactions and 3 genes.

1. D-Fructose-6-phosphate D-erythrose-4-phosphate-lyase, EC 4.1.2.22
   D-Fructose 6-phosphate + hydrogenphosphate -> Acetyl phosphate + D-Erythrose 4-phosphate + Water  (cytosol)
   Genes: ERR2221180.contigs.RAST.CDS.497
   MetaNetX MNXR84793

2. D-Fructose 1-Phosphate D-Glyceraldehyde-3-Phosphate-Lyase, EC 4.1.2.13
   D-Fructose 1-phosphate <-> Dihydroxyacetone phosphate + D-Glyceraldehyde  (cytosol)
   Genes: ERR2221180.contigs.RAST.CDS.1516
   Rhea 30854; KEGG R02568; MetaNetX MNXR99460

3. Phosphomannomutase, EC 5.4.2.8
   D-Mannose 1-phosphate <-> D-Mannose 6-phosphate  (cytosol)
   Genes: ERR2221180.contigs.RAST.CDS.1356
   Rhea 11143; KEGG R01818; MetaNetX MNXR101729

Genes: ERR2221180.contigs.RAST.CDS.497, ERR2221180.contigs.RAST.CDS.1516, ERR2221180.contigs.RAST.CDS.1356